Transport, Outer Membrane in an organism or community that the file does not name
Subsystem of NL_bin_38_pep (JianfengLiu1/Biohydrogen_GEMs_iMeta), a genome-scale metabolic model of an organism or community that the file does not name. It holds 3 reactions.
The model file names no subsystems; reactions are grouped by the subsystem or pathway that their identifiers have in BiGG, VMH, KEGG or MetaCyc, so a group may be only a fragment of its pathway.

Boundary reactions, extracellular space, both ways: 1,3-Propanediol.
Boundary reactions, extracellular space, leaves the system: 1,4-alpha-D-glucan.
Boundary reactions, periplasm, both ways: Flavin adenine dinucleotide oxidized.